AalgeraePRA339 (maureencarey/paradigm): genome-scale metabolic model of an organism or community that the file does not name
File gf_AalgeraePRA339.xml in the GitHub repository maureencarey/paradigm.

The model has 886 reactions, 901 metabolites and 173 genes. Metabolites by compartment: cytosol 731, extracellular space 155, periplasm 7, mitochondrion 2, chloroplast 2, compartment x 1, compartment g 1, compartment f 1, extracellular 1.
The model file names no subsystems; reactions are grouped by the subsystem or pathway that their identifiers have in BiGG, VMH, KEGG or MetaCyc, so a group may be only a fragment of its pathway.

Subsystems (reactions, genes):
- Exchange and demand reactions: 155, 0
- Transport: 120, 25
- Reactions with no subsystem: 69, 23
- Transport, extracellular: 64, 9
- Glycerolipid metabolism: 52, 5
- Nucleotide Salvage Pathway: 38, 15
- Glycerophospholipid metabolism: 30, 7
- Cofactor and Prosthetic Group Biosynthesis: 29, 20
- tRNA charging: 20, 23
- Alternate Carbon Metabolism: 19, 13
- Cell Envelope Biosynthesis: 14, 6
- Lipids: 12, 4
- Tyrosine, Tryptophan, and Phenylalanine Metabolism: 12, 1
- Glycolysis / Gluconeogenesis: 11, 10
- Pentose phosphate pathway: 11, 6
- Membrane Lipid Metabolism: 10, 3
- Fatty Acid Metabolism: 10, 3
- Fatty acid activation: 8, 2
- Phospholipid Biosynthesis: 8, 7
- Transport, Inner Membrane: 7, 1
- Folate Metabolism: 6, 1
- Fatty acid biosynthesis: 6, 3
- Lipid & Cell Wall Metabolism: 6, 4
- Glycine and Serine Metabolism: 6, 2
- Fatty acid elongation: 6, 1
- Pyruvate metabolism: 5, 1
- Purine and Pyrimidine Biosynthesis: 5, 4
- Nucleotides: 5, 5
- Glutamate metabolism: 4, 3
- Methylglyoxal Metabolism: 4, 3
- Nucleotide Metabolism: 4, 4
- Starch and sucrose metabolism: 4, 1
- Energy Metabolism: 4, 0
- Wood Ljungadhl Pathway: 4, 0
- Oxidative Phosphorylation: 3, 7
- Vitamin B6 metabolism: 3, 1
- Cysteine Metabolism: 3, 4
- Pyrimidine metabolism: 3, 2
- Alanine and Aspartate Metabolism: 3, 1
- Sterol Metabolism: 3, 2
- Fructose and mannose metabolism: 3, 2
- Sphingolipid metabolism: 3, 3
- One carbon pool by folate: 3, 1
- Folate biosynthesis: 3, 1
- Citric Acid Cycle: 3, 0
- Histidine metabolism: 3, 0
- Valine, leucine, and isoleucine metabolism: 3, 0
- Lipopolysaccharide Biosynthesis / Recycling: 2, 2
- Biomass and maintenance functions: 2, 5
- Aminosugars metabolism: 2, 2
- Arabinose Metabolism: 2, 1
- Sterol Biosynthesis: 2, 2
- ATP-driven transport: 2, 1
- Transport, chloroplast: 2, 2
- Amino sugar and nucleotide sugar metabolism: 2, 2
- Nitrogen metabolism: 2, 1
- Fatty Acid Degradation: 2, 2
- Glutathione metabolism: 2, 1
- ROS Detoxification: 2, 1
- Cholesterol metabolism: 2, 2
- Methionine Metabolism: 2, 1
- Anaplerotic Reactions: 2, 1
- Amino acids and related molecules: 2, 0
- Alternate Carbon: 1, 1
- Transport, Peroxisomal: 1, 1
- Valine, leucine and isoleucine degradation: 1, 1
- Porphyrin and chlorophyll metabolism: 1, 1
- Glycerolipid Synthesis: 1, 1
- Vitamins and Cofactor Biosynthesis: 1, 1
- Cofactor recycling: 1, 1
- Cofactor and Prosthetic Group Metabolism: 1, 1
- Pentose and glucuronate interconversions: 1, 2
- Riboflavin metabolism: 1, 1
- Transport, Mitochondrial: 1, 1
- Xylose Metabolism: 1, 1
- Transport, mitochondria: 1, 1
- Carbohydrates and related molecules: 1, 1
- Complex Alcohol Metabolism: 1, 1
- Other Amino Acid Metabolism: 1, 1
- Purine metabolism: 1, 1
- TCA cycle: 1, 1
- Phospholipid Metabolism: 1, 1
- Transport, Golgi Apparatus: 1, 1
- Quinone Biosynthesis: 1, 2
- Arginine and proline metabolism: 1, 2
- Biotin metabolism: 1, 1
- Translation: 1, 1
- Thiamin Biosynthesis: 1, 1
- Aromatic Compound degradation: 1, 1
- Transport, flagella: 1, 1
- Biosynthesis of unsaturated fatty acids: 1, 1
- N-Glycan biosynthesis: 1, 1
- Alternate Carbon, Butanediol Metabolism: 1, 1
- Fatty acid synthesis: 1, 0
- Butanoate metabolism: 1, 0
- ORN transport: 1, 0
- Pyruvate metabolism;Glyoxylate metabolism: 1, 0
- Selenoamino acid metabolism: 1, 0
- Phosphoglycerolipid metabolism: 1, 0
- Intracellular demand: 1, 0
- Phosphate and sulfur: 1, 0
- Secondary transporters: 1, 0
- Hydrogen production: 1, 0
- Sulfur metabolism: 1, 0
- Pyruvate Met: 1, 0
- Inorganic Ion Transport and Metabolism: 1, 0
- Photorespiration/Glyoxylate Degredation: 1, 0
- Calvin cycle/Pentose phosphate pathway: 1, 0
- Cofactor biosynthesis: Riboflavin biosynthesis: 1, 0
- Pyridoxine Metabolism: 1, 0

Biomass reaction generic_biomass: 0.1364 L-Alanine + 0.1349 L-Arginine + 0.6245 L-Asparagine + 0.2994 L-Aspartate + 60.01 ATP + 0.0674 L-Cysteine + 0.1353 L-Glutamine + 0.3505 L-Glutamate + 0.1827 Glycine + 0.1063 L-Histidine + 0.3566 L-Isoleucine + 0.3405 L-Leucine + 0.5124 L-Lysine + 0.1019 L-Methionine + 0.1823 L-Phenylalanine + 0.1085 L-Proline + 0.3055 L-Serine + 0.2045 L-Threonine + 0.02095 L-Tryptophan + 0.1379 L-Tyrosine + 0.203 L-Valine => 59.81 ADP + biomass + 59.81 H+ + 59.806 Phosphate

Biomass reaction protein aggregate reaction for biomass: 0.1364 L-Alanyl-tRNA(Ala) + 0.1349 L-Arginyl-tRNA(Arg) + 0.6245 L-Asparaginyl-tRNA(Asn) + 0.2994 L-Aspartyl-tRNA(Asp) + 0.0674 L-Cysteinyl-tRNA(Cys) + 0.1 N Formylmethionyl tRNA + 0.1353 L-Glutaminyl-tRNA(Gln) + 0.3505 L-Glutamyl-tRNA(Glu) + 0.1827 Glycyl-tRNA(Gly) + 0.1063 L-Histidyl-tRNA(His) + 0.3566 L-Isoleucyl-tRNA(Ile) + 0.3405 L-Leucyl-tRNA(Leu) + 0.5124 L-Lysine-tRNA (Lys) + 0.1019 L-Methionyl-tRNA (Met) + 0.1823 L-Phenylalanyl-tRNA(Phe) + 0.1085 L-Prolyl-tRNA(Pro) + 0.3055 L-Seryl-tRNA(Ser) + 0.2045 L-Threonyl-tRNA(Thr) + 0.02095 L-Tryptophanyl-tRNA(Trp) + 0.1379 L-Tyrosyl-tRNA(Tyr) + 0.203 L-Valyl-tRNA(Val) => protein